One subsystem of Diaphorobacter-nitroreducens (paromita98/RECONSTRUCTION-OF-GENOME-SCALE-METABOLIC-MODEL), a genome-scale metabolic model of Diaphorobacter nitroreducens: 11 reactions and 2 genes.

1. GTP 7,8-8,9-dihydrolase (diphosphate-forming), EC 3.5.4.25
   3 H2O + GTP => PPi + 3 H+ + Formate + 2,5-Diamino-6-(5'-phosphoribosylamino)-4-pyrimidineone  (cytosol)
   Genes: NZ_CP016278_1_530153_529080

2. 2,5-Diamino-6-hydroxy-4-(5-phosphoribosylamino)-pyrimidine 2-aminohydrolase, EC 3.5.4.26
   H2O + H+ + 2,5-Diamino-6-(5'-phosphoribosylamino)-4-pyrimidineone => NH3 + 5-Amino-6--5-phosphoribosylaminouracil  (cytosol)

3. 2,5-diamino-6-(5-phospho-D-ribitylamino)pyrimidin-4(3H)-one:NAD+ 1'-oxidoreductase, EC 1.1.1.302
   H+ + NADH + 2,5-Diamino-6-(5'-phosphoribosylamino)-4-pyrimidineone <=> NAD + 2,5-diamino-6-ribitylamino-4(3H)-pyrimidinone 5'-phosphate  (cytosol)

4. 2,5-diamino-6-(5-phospho-D-ribitylamino)pyrimidin-4(3H)-one:NADP+ 1'-oxidoreductase, EC 1.1.1.302
   H+ + NADPH + 2,5-Diamino-6-(5'-phosphoribosylamino)-4-pyrimidineone <=> NADP + 2,5-diamino-6-ribitylamino-4(3H)-pyrimidinone 5'-phosphate  (cytosol)

5. 2,5-diamino-6-ribitylamino-4(3H)-pyrimidinone 5'-phosphate deaminase, EC 3.5.4.26
   H2O + H+ + 2,5-diamino-6-ribitylamino-4(3H)-pyrimidinone 5'-phosphate => NH3 + 5-Amino-6--5-phosphoribitylaminouracil  (cytosol)

6. pyrimidine phosphatase, EC 3.1.3.104
   H2O + 5-Amino-6--5-phosphoribitylaminouracil => Phosphate + 4--1-D-Ribitylamino-5-aminouracil  (cytosol)

7. 5-amino-6-(D-ribitylamino)uracil butanedionetransferase, EC 2.5.1.78
   4--1-D-Ribitylamino-5-aminouracil + 3-4-dihydroxy-2-butanone4-phosphate <=> 2 H2O + Phosphate + H+ + 6-7-Dimethyl-8--1-D-ribityllumazine  (cytosol)

8. 6,7-Dimethyl-8-(1-D-ribityl)lumazine:6,7-dimethyl-8-(1-D-ribityl)lumazine 2,3-butanediyltransferase, EC 2.5.1.9
   H+ + 2 6-7-Dimethyl-8--1-D-ribityllumazine => Riboflavin + 4--1-D-Ribitylamino-5-aminouracil  (cytosol)

9. ATP:riboflavin 5'-phosphotransferase, EC 2.7.1.26
   Riboflavin + ATP => H+ + ADP + FMN  (cytosol)

10. ATP:FMN adenylyltransferase, EC 2.7.7.2
   ATP + FMN <=> PPi + FAD  (cytosol)

11. D-ribulose 5-phosphate formate-lyase (L-3,4-dihydroxybutan-2-one 4-phosphate-forming), EC 4.1.99.12
   D-Ribulose5-phosphate => H+ + Formate + 3-4-dihydroxy-2-butanone4-phosphate  (cytosol)
   Genes: NZ_CP016278_1_1336748_1336098 or NZ_CP016278_1_530153_529080

Subsystem: flavin biosynthesis III (fungi)